AGORA2 Salmonella enterica subsp enterica serovar Enteritidis str 561362 9 7: Peptide metabolism
Organism: Salmonella enterica subsp enterica serovar Enteritidis str 561362 9 7
18 reactions and 7 genes.

reaction | equation | compartment | EC | gene rule | PMID
ALAASP1c: Hydrolysis of L-alanyl-L-aspartate | L-alanyl-L-aspartate + Water ⇌ L-alanine + L-aspartate | cytosol | 3.4.11.23 | SEEE6297_RS25870 or SEEE6297_RS27960 or SEEE6297_RS42610 or SEEE6297_RS25170 or SEEE6297_RS26790 or SEEE6297_RS37080 or (SEEE6297_RS26790 or SEEE6297_RS30440) | -
ALAGLN1c: Hydrolysis of L-alanyl-L-glutamine | L-alanyl-L-glutamine + Water ⇌ L-alanine + L-glutamine | cytosol | 3.4.11.23 | SEEE6297_RS25870 or SEEE6297_RS27960 or SEEE6297_RS42610 or SEEE6297_RS25170 or SEEE6297_RS26790 or SEEE6297_RS37080 or (SEEE6297_RS30440 or SEEE6297_RS26790) | -
ALAGLU1c: Hydrolysis of L-alanyl-L-glutamate | L-alanyl-L-glutamate + Water ⇌ L-alanine + L-glutamate | cytosol | 3.4.11.23 | SEEE6297_RS25870 or SEEE6297_RS27960 or SEEE6297_RS42610 or SEEE6297_RS25170 or SEEE6297_RS26790 or SEEE6297_RS37080 or (SEEE6297_RS26790 or SEEE6297_RS30440) | -
ALAGLY1c: Hydrolysis of L-alanylglycine | L-alanylglycine + Water ⇌ L-alanine + Glycine | cytosol | 3.4.11.23 | SEEE6297_RS25870 or SEEE6297_RS27960 or SEEE6297_RS42610 or SEEE6297_RS25170 or SEEE6297_RS26790 or SEEE6297_RS37080 or (SEEE6297_RS30440 or SEEE6297_RS26790) | -
ALAHIS1c: Hydrolysis of L-alanyl-L-histidine | L-alanyl-L-histidine + Water ⇌ L-alanine + L-histidine | cytosol | 3.4.11.23 | SEEE6297_RS25870 or SEEE6297_RS27960 or SEEE6297_RS42610 or SEEE6297_RS25170 or SEEE6297_RS26790 or SEEE6297_RS37080 or (SEEE6297_RS30440 or SEEE6297_RS26790) | -
ALALEU1c: Hydrolysis of L-alanyl-L-leucine | L-alanyl-L-leucine + Water ⇌ L-alanine + L-leucine | cytosol | 3.4.11.23 | SEEE6297_RS25870 or SEEE6297_RS27960 or SEEE6297_RS42610 or SEEE6297_RS25170 or SEEE6297_RS26790 or SEEE6297_RS37080 or (SEEE6297_RS30440 or SEEE6297_RS26790) | -
ALATHR1c: Hydrolysis of L-alanyl-L-threonine | L-alanyl-L-threonine + Water ⇌ L-alanine + L-threonine | cytosol | 3.4.11.23 | SEEE6297_RS25870 or SEEE6297_RS27960 or SEEE6297_RS42610 or SEEE6297_RS25170 or SEEE6297_RS26790 or SEEE6297_RS37080 or (SEEE6297_RS30440 or SEEE6297_RS26790) | -
METALA1c: Hydrolysis of L-methionyl-L-alanine | Water + L-methionyl-L-alanine ⇌ L-alanine + L-methionine | cytosol | 3.4.11.23 | SEEE6297_RS25870 or SEEE6297_RS27960 or SEEE6297_RS42610 or SEEE6297_RS25170 or SEEE6297_RS26790 or SEEE6297_RS37080 or (SEEE6297_RS30440 or SEEE6297_RS26790) | -
GLYMET1c: Hydrolysis of Glycyl-L-methionine | Glycyl-L-methionine + Water ⇌ Glycine + L-methionine | cytosol | 3.4.11.23 | SEEE6297_RS25870 or SEEE6297_RS27960 or SEEE6297_RS42610 or SEEE6297_RS25170 or SEEE6297_RS26790 or SEEE6297_RS37080 or (SEEE6297_RS26790 or SEEE6297_RS30440) | -
GLYASN1c: Hydrolysis of Glycyl-L-asparagine | Glycyl-L-asparagine + Water ⇌ L-asparagine + Glycine | cytosol | 3.4.11.23 | SEEE6297_RS25870 or SEEE6297_RS27960 or SEEE6297_RS42610 or SEEE6297_RS25170 or SEEE6297_RS26790 or SEEE6297_RS37080 or (SEEE6297_RS30440 or SEEE6297_RS26790) | -
GLYASP1c: Hydrolysis of Glycyl-L-aspartate | Glycyl-L-aspartate + Water ⇌ L-aspartate + Glycine | cytosol | 3.4.11.23 | SEEE6297_RS25870 or SEEE6297_RS27960 or SEEE6297_RS42610 or SEEE6297_RS25170 or SEEE6297_RS26790 or SEEE6297_RS37080 or (SEEE6297_RS30440 or SEEE6297_RS26790) | -
GLYGLN1c: Hydrolysis of Glycyl-L-glutamine | Glycyl-L-glutamine + Water ⇌ L-glutamine + Glycine | cytosol | 3.4.11.23 | SEEE6297_RS25870 or SEEE6297_RS27960 or SEEE6297_RS42610 or SEEE6297_RS25170 or SEEE6297_RS26790 or SEEE6297_RS37080 or (SEEE6297_RS30440 or SEEE6297_RS26790) | -
GLYGLU1c: Hydrolysis of Glycyl-L-glutamate | Glycyl-L-glutamate + Water ⇌ L-glutamate + Glycine | cytosol | 3.4.11.23 | SEEE6297_RS25870 or SEEE6297_RS27960 or SEEE6297_RS42610 or SEEE6297_RS25170 or SEEE6297_RS26790 or SEEE6297_RS37080 or (SEEE6297_RS26790 or SEEE6297_RS30440) | -
GLYLEUHYDROc: Hydrolysis of Glycylleucine | Glycylleucine + Water ⇌ Glycine + L-leucine | cytosol | 3.4.11.2 | SEEE6297_RS25870 or SEEE6297_RS27960 or SEEE6297_RS42610 or SEEE6297_RS25170 or SEEE6297_RS26790 or SEEE6297_RS37080 or (SEEE6297_RS30440 or SEEE6297_RS26790) | -
GLYPHEHYc: Hydrolysis of Glycylphenylalanine | Glycylphenylalanine + Water ⇌ Glycine + L-phenylalanine | cytosol | 3.4.11.2 | SEEE6297_RS25870 or SEEE6297_RS27960 or SEEE6297_RS42610 or SEEE6297_RS25170 or SEEE6297_RS26790 or SEEE6297_RS37080 or (SEEE6297_RS30440 or SEEE6297_RS26790) | -
GLYPROPRO1c: Hydrolysis of Prolylglycine | Glycylproline + Water ⇌ Glycine + L-proline | cytosol | 3.4.13.18 | SEEE6297_RS25870 or SEEE6297_RS27960 or SEEE6297_RS42610 or SEEE6297_RS25170 or SEEE6297_RS26790 or SEEE6297_RS37080 or (SEEE6297_RS26790 or SEEE6297_RS30440) | -
GLYTYR1c: Hydrolysis of Glycyl-L-tyrosine | Glycyl-L-tyrosine + Water ⇌ Glycine + L-tyrosine | cytosol | 3.4.11.23 | SEEE6297_RS25870 or SEEE6297_RS27960 or SEEE6297_RS42610 or SEEE6297_RS25170 or SEEE6297_RS26790 or SEEE6297_RS37080 or (SEEE6297_RS26790 or SEEE6297_RS30440) | -
AMPTASEGC: Gly-Cys aminopeptidase | Gly-Cys + Water → L-cysteine + Glycine | cytosol | - | SEEE6297_RS25870 or SEEE6297_RS27960 or SEEE6297_RS42610 or SEEE6297_RS25170 or SEEE6297_RS26790 or SEEE6297_RS37080 or (SEEE6297_RS30440 or SEEE6297_RS26790) | -

Genes: SEEE6297_RS25870, SEEE6297_RS27960, SEEE6297_RS42610, SEEE6297_RS25170, SEEE6297_RS26790, SEEE6297_RS37080, SEEE6297_RS30440